AGORA 1.03 Acinetobacter johnsonii SH046: Exchange/demand reaction
Organism: Acinetobacter johnsonii SH046
159 reactions and 107 genes.

1. Demand for ATP, Cytosolic (DM_atp_c_)
   ATP + H2O -> ADP + H+ + phosphate  (cytosol)

2. DNA replication (dreplication)
   -> DNA replication  (cytosol)
   Genes: g.2448.peg.1767 and g.2448.peg.1799 and g.2448.peg.773 and g.2448.peg.2979 and unknown genes and g.2448.peg.984 and (g.2448.peg.2295 or g.2448.peg.2175) and g.2448.peg.141 and g.2448.peg.820 and g.2448.peg.45 and g.2448.peg.840 and g.2448.peg.2796 and unknown gene and g.2448.peg.1746 and g.2448.peg.2740 and g.2448.peg.953 and unknown gene and g.2448.peg.607 and g.2448.peg.1317 and (g.2448.peg.1220 or g.2448.peg.1892) and g.2448.peg.817

3. Protein biosynthesis (pbiosynthesis)
   -> Protein biosynthesis  (cytosol)
   Genes: g.2448.peg.2510 and g.2448.peg.1947 and g.2448.peg.3221 and g.2448.peg.1029 and g.2448.peg.1100 and g.2448.peg.332 and g.2448.peg.1872 and g.2448.peg.1234 and g.2448.peg.3210 and g.2448.peg.239 and g.2448.peg.785 and g.2448.peg.1018 and g.2448.peg.480 and g.2448.peg.726 and g.2448.peg.3066 and g.2448.peg.266 and g.2448.peg.1238 and g.2448.peg.1427 and g.2448.peg.830 and g.2448.peg.722 and g.2448.peg.1576 and g.2448.peg.1523 and g.2448.peg.617 and g.2448.peg.1845 and g.2448.peg.233 and g.2448.peg.294 and g.2448.peg.1485 and g.2448.peg.1515 and g.2448.peg.65 and g.2448.peg.1856 and g.2448.peg.1401 and g.2448.peg.1133 and g.2448.peg.472 and unknown gene and g.2448.peg.504 and g.2448.peg.1081 and g.2448.peg.1893 and g.2448.peg.1745 and g.2448.peg.553 and g.2448.peg.2213 and (g.2448.peg.1487 or g.2448.peg.1843) and g.2448.peg.1389 and g.2448.peg.3079 and g.2448.peg.1617 and g.2448.peg.2491 and g.2448.peg.1127 and g.2448.peg.1757 and g.2448.peg.316 and g.2448.peg.1243 and g.2448.peg.807 and g.2448.peg.1015 and g.2448.peg.397 and g.2448.peg.2680 and g.2448.peg.1639 and g.2448.peg.872 and g.2448.peg.2224 and g.2448.peg.2748 and unknown gene and g.2448.peg.878 and g.2448.peg.2989 and g.2448.peg.1005 and g.2448.peg.877 and g.2448.peg.138 and g.2448.peg.947 and g.2448.peg.2379 and g.2448.peg.1963 and g.2448.peg.591 and g.2448.peg.1912 and g.2448.peg.2527 and g.2448.peg.1707 and g.2448.peg.2239 and g.2448.peg.2598 and g.2448.peg.1240 and g.2448.peg.1290 and g.2448.peg.1493 and g.2448.peg.44 and g.2448.peg.1729

4. RNA transcription (rtranscription)
   -> RNA transcription  (cytosol)
   Genes: g.2448.peg.2615 and g.2448.peg.1256 and g.2448.peg.81 and g.2448.peg.1117 and unknown gene and g.2448.peg.348 and g.2448.peg.1459 and g.2448.peg.751 and g.2448.peg.595 and g.2448.peg.2600 and g.2448.peg.459 and unknown gene and g.2448.peg.2334

Boundary reactions, cytosol, leaves the system: 5-deoxyribose; 5-Methylthio-D-ribose; L-homocysteine.

Boundary reactions, cytosol, both ways: 4,5-dihydroxy-2,3-pentanedione; Produced biomass.

Boundary reactions, extracellular space, both ways: 1,2-Diacyl-sn-glycerol (dioctadecanoyl, n-C18:0); meso-2,6-Diaminoheptanedioate; 2-Demethylmenaquinone 8; 2-Hydroxyphenylacetate; 2-Oxobutanoate; L-dopa; 3-methyl-2-oxopentanoate; 4-Aminobutanoate; 4-Aminobenzoate; 4-hydroxyphenylacetate; 5-hydroxy-L-tryptophan; L-cysteate(1-); acetate; acetoacetate; acetaldehyde; N-acetyl-D-glucosamine; Adenosine; 2-Oxoglutarate; D-alanine; L-alanine; L-alanyl-L-aspartate; L-alanyl-L-glutamine; L-alanyl-L-glutamate; L-alanylglycine; L-alanyl-L-histidine; L-alanyl-L-leucine; L-alanyl-L-threonine; Arbutin; L-argininium(1+); L-asparagine; L-aspartate(1-); (R)-3-hydroxybutyrate; butyrate; butanesulfonate; calcium(2+); Cadmium; L-cysteinylglycine; Choline; Chloride; carbon dioxide; Co2+; cytosine; Cu2+; L-cysteine; Cytidine; 2-deoxyadenosine; dopaminium(1+); etha; ethanesulfonate; ethanol; Fe2+; Fe3+; Formate; D-Fructose; galactitol; D-Glucosamine; glycolaldehyde; D-glucose; L-glutamine; L-glutamate(1-); Glycine; Glycyl-L-asparagine; Glycyl-L-aspartate; Glycerol; glycolate; Gly-Cys; Glycyl-L-glutamine; Glycyl-L-glutamate; Glycylleucine; Glycyl-L-methionine; Glycylphenylalanine; Glycylproline; Glycyl-L-tyrosine; Reduced glutathione; Guanine; proton; Water; Hydrogen sulfide; hexanesulfonate; Hg2+; L-histidine; histamium; Hypoxanthine; L-isoleucine; Isethionic acid; potassium; (R)-lactate; (S)-lactate; L-leucine; L-lysinium(1+); (S)-malate(2-); Maltose; D-Mannose; D-Methionine; L-methionine; L-methionyl-L-alanine; L-methionine-R-sulfoxide; L-Methionine Sulfoxide; magnesium; Mn2+; D-Mannitol; 3-(n-Morpholino)Propanesulfonic Acid; Menaquinone 8; methanesulfonate; Sodium; Nicotinate; Ammonium; Nitrite; Nitrate; O2; octadecenoate (n-C18:1); Ornithine; Lead; L-phenylalanine; Protoheme; hydrogenphosphate; propionate; Diphosphate; L-proline; Putrescine; Pyridoxamine; Pyridoxal; Pyridoxine; Ubiquinone-8; Salicin; D-glucitol; D-serine; L-serine; Siroheme; sulfate; Spermidine; serotonin(1+); Succinate; Sucrose; sulfoacetate; Taurine; Thiamin; L-threonine; Thymidine; Trehalose; L-tryptophan; tryptaminium; thiosulfate(2-); tyraminium; L-tyrosine; uracil; Uridine; L-valine; Xanthine; Zinc.

Genes: g.2448.peg.1767, g.2448.peg.1799, g.2448.peg.773, g.2448.peg.2979, g.2448.peg.984, g.2448.peg.2295, g.2448.peg.2175, g.2448.peg.141, g.2448.peg.820, g.2448.peg.45, g.2448.peg.840, g.2448.peg.2796, g.2448.peg.1746, g.2448.peg.2740, g.2448.peg.953, g.2448.peg.607, g.2448.peg.1317, g.2448.peg.1220, g.2448.peg.1892, g.2448.peg.817, g.2448.peg.2510, g.2448.peg.1947, g.2448.peg.3221, g.2448.peg.1029, g.2448.peg.1100, g.2448.peg.332, g.2448.peg.1872, g.2448.peg.1234, g.2448.peg.3210, g.2448.peg.239, g.2448.peg.785, g.2448.peg.1018, g.2448.peg.480, g.2448.peg.726, g.2448.peg.3066, g.2448.peg.266, g.2448.peg.1238, g.2448.peg.1427, g.2448.peg.830, g.2448.peg.722, g.2448.peg.1576, g.2448.peg.1523, g.2448.peg.617, g.2448.peg.1845, g.2448.peg.233, g.2448.peg.294, g.2448.peg.1485, g.2448.peg.1515, g.2448.peg.65, g.2448.peg.1856, g.2448.peg.1401, g.2448.peg.1133, g.2448.peg.472, g.2448.peg.504, g.2448.peg.1081, g.2448.peg.1893, g.2448.peg.1745, g.2448.peg.553, g.2448.peg.2213, g.2448.peg.1487, g.2448.peg.1843, g.2448.peg.1389, g.2448.peg.3079, g.2448.peg.1617, g.2448.peg.2491, g.2448.peg.1127, g.2448.peg.1757, g.2448.peg.316, g.2448.peg.1243, g.2448.peg.807, g.2448.peg.1015, g.2448.peg.397, g.2448.peg.2680, g.2448.peg.1639, g.2448.peg.872, g.2448.peg.2224, g.2448.peg.2748, g.2448.peg.878, g.2448.peg.2989, g.2448.peg.1005, g.2448.peg.877, g.2448.peg.138, g.2448.peg.947, g.2448.peg.2379, g.2448.peg.1963, g.2448.peg.591, g.2448.peg.1912, g.2448.peg.2527, g.2448.peg.1707, g.2448.peg.2239, g.2448.peg.2598, g.2448.peg.1240, g.2448.peg.1290, g.2448.peg.1493, g.2448.peg.44, g.2448.peg.1729, g.2448.peg.2615, g.2448.peg.1256, g.2448.peg.81, g.2448.peg.1117, g.2448.peg.348, g.2448.peg.1459, g.2448.peg.751, g.2448.peg.595, g.2448.peg.2600, g.2448.peg.459, g.2448.peg.2334